One subsystem of filtered-Reactions.tbl (DriesClose/Validation-PaRMMoSaHN), a genome-scale metabolic model of an organism or community that the file does not name: 21 reactions and 9 genes.

1. ATP:acetate phosphotransferase, EC 2.7.2.1
   ATP + Acetate <-> ADP + Acetylphosphate  (cytosol)
   Genes: KMAKEL_00475

2. acetyl-CoA:phosphate acetyltransferase, EC 2.3.1.8
   Phosphate + Acetyl-CoA <-> CoA + Acetylphosphate  (cytosol)
   Genes: KMAKEL_00480

3. Ethanol:NAD+ oxidoreductase, EC 1.1.1.1
   NAD + Ethanol <-> H+ + NADH + Acetaldehyde  (cytosol)
   Genes: KMAKEL_11665

4. acetaldehyde:NAD+ oxidoreductase (CoA-acetylating), EC 1.2.1.10
   NAD + CoA + Acetaldehyde <-> H+ + NADH + Acetyl-CoA  (cytosol)
   Genes: KMAKEL_11665

5. Glycerol:NAD+ oxidoreductase, EC 1.1.1.1
   NAD + Glycerol <-> H+ + NADH + D-Glyceraldehyde  (cytosol)
   Genes: KMAKEL_02950 or KMAKEL_11665 or KMAKEL_13125

6. butanal:NAD+ oxidoreductase (CoA-acylating), EC 1.2.1.57
   NAD + CoA + Butanal <-> H+ + NADH + Butyryl-CoA  (cytosol)
   Genes: KMAKEL_11665

7. Retinol:NAD+ oxidoreductase, EC 1.1.1.1
   NAD + Retinol <-> H+ + NADH + Retinal  (cytosol)
   Genes: KMAKEL_11665

8. Propane-1,3-diol:NAD+ 1-oxidoreductase, EC 1.1.1.1
   H+ + NADH + Propanal <-> NAD + Optal  (cytosol)
   Genes: KMAKEL_07150 or KMAKEL_11665 or KMAKEL_13690 or KMAKEL_18435 or KMAKEL_18440

9. Phenylethylalcohol:NAD+ oxidoreductase, EC 1.1.1.1
   NAD + 2-phenylethanol <-> H+ + NADH + alpha-Tolualdehyde  (cytosol)
   Genes: KMAKEL_11665

10. 4-Hydroxyphenylethanol:NAD+ oxidoreductase, EC 1.1.1.1
   NAD + Tyrosol <-> H+ + NADH + 4-Hydroxyphenylacetaldehyde  (cytosol)
   Genes: KMAKEL_11665

11. rxn03282, EC 1.1.1.1
   NAD + 5beta-Cholestane-3alpha,7alpha,26-triol <-> H+ + NADH + 3alpha,7alpha-Dihydroxy-5beta-cholestan-26-al  (cytosol)
   Genes: KMAKEL_11665

12. 3,4-Dihydroxyphenylethyleneglycol:NAD+ oxidoreductase, EC 1.1.1.1
   NAD + 3,4-Dihydroxyphenylethyleneglycol <-> H+ + NADH + 3,4-Dihydroxymandelaldehyde  (cytosol)
   Genes: KMAKEL_11665

13. 3-Methylbutanol:NAD(P) oxidoreductase, EC 1.1.1.1
   NAD + Isoamyl alcohol <-> H+ + NADH + 3-Methylbutanal  (cytosol)
   Genes: KMAKEL_11665

14. 1-hydroxymethylnaphthalene:NAD+ oxidoreductase, EC 1.1.1.1
   NAD + 1-Naphthalenemethanol <-> H+ + NADH + 1-Naphthaldehyde  (cytosol)
   Genes: KMAKEL_11665

15. (2-naphthyl)methanol:NAD+ oxidoreductase, EC 1.1.1.1
   NAD + (2-Naphthyl)methanol <-> H+ + NADH + 2-Naphthaldehyde  (cytosol)
   Genes: KMAKEL_11665

16. Trichloroethanol:NAD+ oxidoreductase, EC 1.1.1.1
   H+ + NADH + Chloral hydrate -> H2O + NAD + Trichloroethanol  (cytosol)
   Genes: KMAKEL_11665

17. alcophosphamide:NAD+ oxidoreductase, EC 1.1.1.1
   H+ + NADH + Aldophosphamide <-> NAD + Alcophosphamide  (cytosol)
   Genes: KMAKEL_11665

18. 2-phenyl-1,3-propanediol monocarbamate:NAD+ oxidoreductase, EC 1.1.1.1
   NAD + 2-Phenyl-1,3-propanediol monocarbamate <-> H+ + NADH + 3-Carbamoyl-2-phenylpropionaldehyde  (cytosol)
   Genes: KMAKEL_11665

19. 4-hydroxy-5-phenyltetrahydro-1,3-oxazin-2-one:NAD+ oxidoreductase, EC 1.1.1.1
   NAD + 4-Hydroxy-5-phenyltetrahydro-1,3-oxazin-2-one <-> H+ + NADH + 5-Phenyl-1,3-oxazinane-2,4-dione  (cytosol)
   Genes: KMAKEL_11665

20. trans-3-Chloro-2-propene-1-ol:NAD+ oxidoreductase, EC 1.1.1.1
   NAD + trans-3-Chloro-2-propene-1-ol <-> H+ + NADH + 3-Chloroallyl aldehyde  (cytosol)
   Genes: KMAKEL_11665

21. cis-3-Chloro-2-propene-1-ol:NAD+ oxidoreductase, EC 1.1.1.1
   NAD + cis-3-Chloro-2-propene-1-ol <-> H+ + NADH + cis-3-Chloroallyl aldehyde  (cytosol)
   Genes: KMAKEL_11665

Subsystem: acetylene degradation